SRR9205593.asm1 (Gibbons-Lab/2021_microbiome_course_data): Pyruvate metabolism
Organism: an organism or community that the file does not name
19 reactions and 24 genes.
The model file names no subsystems; reactions are grouped by the subsystem or pathway that their identifiers have in BiGG, VMH, KEGG or MetaCyc, so a group may be only a fragment of its pathway.

reaction | equation | compartment | EC | gene rule | PMID
AADb | Acetate + ATP <-> Acetyl-adenylate + Diphosphate | cytosol | - | k141_28_17 | -
AADa | Acetyl-adenylate + Coenzyme A <-> Acetyl-CoA + AMP | cytosol | - | k141_28_17 | -
ACALD: Acetaldehyde dehydrogenase (acetylating) | Acetaldehyde + Coenzyme A + Nicotinamide adenine dinucleotide <-> Acetyl-CoA + H+ + Nicotinamide adenine dinucleotide - reduced | cytosol | 1.2.1.10 | k141_100_31 or k141_28_29 | -
PTAr: Phosphotransacetylase | Acetyl-CoA + Phosphate <-> Acetyl phosphate + Coenzyme A | cytosol | 2.3.1.8 | k141_44_75 or k141_68_7 | -
ACKr: Acetate kinase | Acetate + ATP <-> Acetyl phosphate + ADP | cytosol | 2.7.2.1, 2.7.2.15 | k141_25_1 or k141_44_74 | -
SUCOAACTr: Succinyl-CoA:acetate CoA transferase | Acetate + Succinyl-CoA <-> Acetyl-CoA + Succinate | cytosol | 2.8.3.18 | k141_67_193 | -
ACLS_d: 2-alpha-Hydroxyethylthiamine diphosphate lipoamide | Hydroxy ethyl Thiamin diphosphate + Lipoamide <-> S-Acetyldihydrolipoamide + Thiamine diphosphate | cytosol | - | k141_24_36 | -
ACS: Acetyl-CoA synthetase | Acetate + ATP + Coenzyme A -> Acetyl-CoA + AMP + Diphosphate | cytosol | 6.2.1.1 | k141_28_17 | -
ALR3: Aldose reductase (acetol) | Acetol cytosol + H+ + Nicotinamide adenine dinucleotide phosphate - reduced -> (S)-Propane-1,2-diol + Nicotinamide adenine dinucleotide phosphate | cytosol | - | k141_37_41 | -
NAabcO: Sodium transport out via ABC system | ATP [cytosol] + H2O [cytosol] + Sodium [cytosol] -> ADP [cytosol] + H+ [cytosol] + Sodium [extracellular space] + Phosphate [cytosol] | several | 3.6.3.15, 3.6.3.7 | k141_45_51 or (k141_77_33 and k141_77_34) | -
OAADC: Oxaloacetate decarboxylase | H+ + Oxaloacetate -> CO2 + Pyruvate | cytosol | 1.1.1.38, 1.1.1.40, 4.1.1.3 | k141_33_25 or k141_68_7 | -
LDH_D: D-lactate dehydrogenase | D-Lactate + Nicotinamide adenine dinucleotide <-> H+ + Nicotinamide adenine dinucleotide - reduced + Pyruvate | cytosol | 1.1.1.28 | k141_100_87 | -
PFL: Pyruvate formate lyase | Coenzyme A + Pyruvate -> Acetyl-CoA + Formate | cytosol | 2.3.1.54 | k141_76_67 or k141_83_99 or (k141_76_66 and k141_76_67) | -
PFOR: Pyruvate flavodoxin oxidoreductase | Coenzyme A + Flavodoxin (oxidized) - obsolete + H+ + Pyruvate -> Acetyl-CoA + CO2 + Flavodoxin (reduced) - obsolete | cytosol | 1.2.7.-, 1.2.7.1 | k141_33_59 or (k141_32_59 and k141_33_59) | -
OAADCS: Oxaloacetate decarboxylase sodium pump | H+ [cytosol] + 2 Sodium [cytosol] + Oxaloacetate [cytosol] -> CO2 [cytosol] + 2 Sodium [periplasm] + Pyruvate [cytosol] | several | - | k141_33_25 | -
ALCD2ir: Alcohol dehydrogenase  reverse rxn  acetaldehyde   ethanol | Acetaldehyde + H+ + Nicotinamide adenine dinucleotide - reduced <-> Ethanol + Nicotinamide adenine dinucleotide | cytosol | 1.1.1.1, 1.1.1.71 | k141_28_29 or k141_44_152 or k141_85_157 | -
ALCD2x: Alcohol dehydrogenase (ethanol) | Ethanol + Nicotinamide adenine dinucleotide <-> Acetaldehyde + H+ + Nicotinamide adenine dinucleotide - reduced | cytosol | 1.1.1.1, 1.1.1.71 | k141_100_31 or k141_28_29 or k141_44_152 or k141_85_157 | -
MLG | Reduced glutathione + H+ + Methylglyoxal -> S-lactoyl-glutathione | cytosol | - | k141_100_92 | -
SLGH | H2O + S-lactoyl-glutathione -> Reduced glutathione + 2 H+ + D-Lactate | cytosol | - | k141_45_35 | -

Genes: k141_28_17, k141_100_31, k141_28_29, k141_25_1, k141_44_74, k141_24_36, k141_44_152, k141_85_157, k141_37_41, k141_100_87, k141_100_92, k141_45_51, k141_77_33, k141_77_34, k141_33_25, k141_68_7, k141_76_67, k141_83_99, k141_76_66, k141_33_59, k141_32_59, k141_44_75, k141_45_35, k141_67_193